One subsystem of Lactobacillus paracasei strain CAUH35 (Tjmoutinho/Lactobacillus), a genome-scale metabolic model of Lacticaseibacillus paracasei: 7 reactions and 6 genes.
The model file names no subsystems; reactions are grouped by the subsystem or pathway that their identifiers have in BiGG, VMH, KEGG or MetaCyc, so a group may be only a fragment of its pathway.

1. L-Tyrosine:2-oxoglutarate aminotransferase, EC 2.6.1.1, 2.6.1.5, 2.6.1.57
   2-Oxoglutarate + L-Tyrosine <-> L-Glutamate + p-hydroxyphenylpyruvate  (cytosol)
   Genes: (1597_._19_._peg_._1457 or 1597_._19_._peg_._304) or (1597_._19_._peg_._2154 or 1597_._19_._peg_._790) or (1597_._19_._peg_._1396 or 1597_._19_._peg_._1406)

2. rxn03397_c, EC 2.1.1.201
   S-Adenosyl-L-methionine + 2-Octaprenyl-6-methoxy-1,4-benzoquinone -> S-Adenosyl-homocysteine + H+ + 2-Octaprenyl-3-methyl-6-methoxy-1,4-benzoquinone  (cytosol)

3. 2-Octaprenyl-3-methyl-6-methoxy-1,4-benzoquinone ,NADPH2:oxygen oxidoreductase, EC 1.14.13.-
   NADPH + O2 + H+ + 2-Octaprenyl-3-methyl-6-methoxy-1,4-benzoquinone -> H2O + NADP + 2-Octaprenyl-3-methyl-5-hydroxy-6-methoxy-1,4-benzoquinone  (cytosol)

4. 3-demethylubiquinone-9 3-o-methyltransferase, EC 2.1.1.64
   S-Adenosyl-L-methionine + 2-Octaprenyl-3-methyl-5-hydroxy-6-methoxy-1,4-benzoquinone -> S-Adenosyl-homocysteine + H+ + Ubiquinone-8  (cytosol)

5. S-adenosyl-L-methionine:3-(all-trans-octaprenyl)benzene-1,2-diol 2-O-methyltransferase, EC 2.1.1.222
   S-Adenosyl-L-methionine + 2-Octaprenyl-6-hydroxyphenol -> S-Adenosyl-homocysteine + H+ + 2-Octaprenyl-6-methoxyphenol  (cytosol)

6. all-trans-octaprenyl-diphosphate:4-hydroxybenzoate 3-octaprenyltransferase, EC 2.5.1.-, 2.5.1.39
   4-Hydroxybenzoate + Farnesylfarnesylgeraniol -> PPi + H+ + 3-Octaprenyl-4-hydroxybenzoate  (cytosol)

7. 3-octaprenyl-4-hydroxybenzoate carboxy-lyase, EC 4.1.1.-
   H+ + 3-Octaprenyl-4-hydroxybenzoate -> CO2 + 2-Octaprenylphenol  (cytosol)

Genes: 1597_._19_._peg_._1457, 1597_._19_._peg_._304, 1597_._19_._peg_._2154, 1597_._19_._peg_._790, 1597_._19_._peg_._1396, 1597_._19_._peg_._1406

Subsystem: Ubiquinone and other terpenoid-quinone biosynthesis